model_acaldus2 (ruirnunes/MicrobialCommunity): Carbapenem biosynthesis
Organism: an organism or community that the file does not name
3 reactions and 4 genes.

reaction | equation | compartment | EC | gene rule | PMID
ATP + L-Glutamate => ADP + L-Glutamyl 5-phosphate | ATP + L-Glutamate → ADP + L-Glutamyl 5-phosphate | cytoplasmic | 2.7.2.11 | Atc_2700 or Atc_0142 or Atc_1715 | -
L-Glutamyl 5-phosphate + NADPH + H+ => L-Glutamate 5-semialdehyde + Orthophosphate + NADP+ | NADPH + L-Glutamyl 5-phosphate + H+ → L-Glutamate 5-semialdehyde + NADP+ + Orthophosphate | cytoplasmic | 1.2.1.41 | Atc_0418 | -
L-Glutamate 5-semialdehyde <=> (S)-1-Pyrroline-5-carboxylate + H2O | L-Glutamate 5-semialdehyde ⇌ (S)-1-Pyrroline-5-carboxylate + H2O | cytoplasmic | - | - | -

Genes: Atc_0418, Atc_2700, Atc_0142, Atc_1715